Bacillus anthracis str. 'Ames Ancestor' SEED model (ModelSEED/ProjectNotebooks): Isoprenoid Biosynthesis
Organism: Bacillus anthracis str. 'Ames Ancestor'
5 reactions and 3 genes.

1. MECDPDH
   NADH + H+ + 2-C-methyl-D-erythritol2-4-cyclodiphosphate → H2O + NAD + 1-Hydroxy-2-methyl-2-butenyl 4-diphosphate  (cytosol)
   Genes: peg.4461

2. 1-hydroxy-2-methyl-2-(E)-butenyl 4-diphosphate reductase (ipdp), EC 1.17.1.2
   NADH + H+ + 1-Hydroxy-2-methyl-2-butenyl 4-diphosphate → H2O + NAD + Isopentenyldiphosphate  (cytosol)
   Genes: peg.4469

3. Geranyl-diphosphate:isopentenyl-diphosphate geranyltrans-transferase, EC 2.5.1.1
   Isopentenyldiphosphate + Geranyldiphosphate → PPi + Farnesyldiphosphate  (cytosol)
   Genes: peg.4364

4. Dimethylallyl-diphosphate:isopentenyl-diphosphate, EC 2.5.1.1
   Isopentenyldiphosphate + DMAPP → PPi + Geranyldiphosphate  (cytosol)
   Genes: peg.4364

5. 1-hydroxy-2-methyl-2-(E)-butenyl 4-diphosphate reductase (dmpp), EC 1.17.1.2
   NADH + H+ + 1-Hydroxy-2-methyl-2-butenyl 4-diphosphate → H2O + NAD + DMAPP  (cytosol)
   Genes: peg.4469

Genes: peg.4469, peg.4461, peg.4364